818.0 (lanl/friendlyNets): Reactions with no subsystem (part 1 of 2)
Organism: Bacteroides thetaiotaomicron
244 reactions and 221 genes.

reaction | equation | compartment | EC | gene rule | PMID
rxn05250_c0: FACOAL160(ISO) | fa6 + ATP + CoA -> AMP + fa6coa + PPi | cytosol | 6.2.1.3 | WP_048693374.1 or FE838_RS16890 [WP_011107399.1] or WP_048696900.1 or FE838_RS07245 [WP_008762502.1] or WP_055230252.1 or WP_054960538.1 | -
rxn10297_c0: isohexadecanoyl-lipoteichoic acid synthesis (n=24), linked, unsubstituted | 24 CDPglycerol + Diglucosyl-1,2 diisohexadecanoylglycerol <-> Isohexadecanoyllipoteichoic acid (n=24), linked, unsubstituted + 24 CMP + 24 H+ | cytosol | 2.7.8.12 | FE838_RS22150 [WP_008767819.1] | -
rxn10306_c0: isohexadecanoyl-lipoteichoic acid synthesis (n=24), linked, glucose substituted | 24 UDP-glucose + Isohexadecanoyllipoteichoic acid (n=24), linked, unsubstituted <-> Isohexadecanoyllipoteichoic acid (n=24), linked, glucose substituted + 24 UDP | cytosol | 2.4.1.52 | WP_048692413.1 | -
rxn10315_c0: isohexadecanoyl-lipoteichoic acid synthesis (n=24), linked, N-acetylglucosamine substituted | 24 UDP-N-acetylglucosamine + Isohexadecanoyllipoteichoic acid (n=24), linked, unsubstituted <-> Isohexadecanoyllipoteichoic acid (n=24), linked, N-acetyl-D-glucosamine + 24 UDP | cytosol | 2.7.8.- | WP_016268976.1 or WP_048697671.1 | -
rxn05457_c0: [Acyl-carrier-protein] acetyltransferase | Myristoyl-ACP + CoA <-> Myristoyl-CoA + ACP | cytosol | - | fabD [WP_008765648.1] | -
rxn05459_c0: stearyl-ACP:[acyl-carrier-protein] transferase | Octodecanoyl-ACP + CoA + H+ <-> strcoa + ACP | cytosol | 2.3.1.3 | WP_048695480.1 or fabD [WP_008765648.1] | -
rxn08017_c0: acyl-[acyl-carrier-protein] synthetase  (n-C16:1) | hexadecenoate + ATP + ACP -> Hexadecenoyl-ACP + PPi + AMP + 2 H+ | cytosol | 6.2.1.20 | FE838_RS06320 [WP_004291965.1] or WP_055230243.1 | -
rxn08020_c0: laurate-[acyl-carrier-protein] ligase | ATP + ddca + ACP -> PPi + AMP + H+ + Dodecanoyl-ACP | cytosol | 6.2.1.20 | FE838_RS06320 [WP_004291965.1] or WP_055230243.1 | -
rxn08546_c0: glycerol-3-phosphate acyltransferase (C12:0) | Glycerol-3-phosphate + Dodecanoyl-ACP -> 1-dodecanoyl-sn-glycerol 3-phosphate + ACP | cytosol | 2.3.1.15 | FE838_RS06320 [WP_004291965.1] or WP_055230243.1 | -
rxn08015_c0: acyl-[acyl-carrier-protein] synthetase  (n-C14:1) | tetradecenoate + ATP + ACP -> PPi + AMP + 2 H+ + Tetradecenoyl-ACP | cytosol | 6.2.1.20 | FE838_RS06320 [WP_004291965.1] or WP_055230243.1 | -
rxn08548_c0: glycerol-3-phosphate acyltransferase (C14:1) | Tetradecenoyl-ACP + 2 H+ + Glycerol-3-phosphate -> 1-tetradec-7-enoyl-sn-glycerol 3-phosphate + ACP | cytosol | 2.3.1.15 | FE838_RS06320 [WP_004291965.1] or WP_055230243.1 | -
bio1: biomass | 0.00280616 Heme + 0.00280616 Siroheme + 0.0250106 core oligosaccharide lipid A + 0.00280616 Ca2+ + 0.0311453 Stearoylcardiolipin (B. subtilis) + 0.00280616 Calomide + 0.00280616 Tetrahydrofolate + 0.00280616 Ubiquinone-8 + 0.00280616 Fe2+ + 0.0250106 Peptidoglycan polymer (n subunits) + 0.00280616 Menaquinone 8 + 0.00280616 Riboflavin + 0.00280616 NAD + 40.1102 ATP + 0.219088 L-Glutamate + 0.0908319 UTP + 0.00280616 FMN + 0.00280616 Spermidine + 0.00280616 CoA + 0.0311453 phosphatidylethanolamine dioctadecanoyl + 0.0311453 Phosphatidylglycerol dioctadecanoyl + 0.00280616 Sulfate + 0.427934 L-Alanine + DNA replication + 0.00280616 Mn2+ + 0.00280616 Zn2+ + 0.211073 L-Threonine + 0.00280616 10-Formyltetrahydrofolate + 0.00280616 Pyridoxal phosphate + 0.00280616 BIOT + 0.00280616 ACP + 0.246697 L-Arginine + 0.00280616 S-Adenosyl-L-methionine + 0.0157642 TTP + Protein biosynthesis + 0.135407 GTP + 0.375389 L-Leucine + 0.00280616 GSH + 0.00280616 Co2+ + 0.00280616 Cu2+ + 0.200831 L-Aspartate + 0.184355 L-Proline + 0.0841036 CTP + 0.00280616 2-Demethylmenaquinone 8 + 0.241799 L-Isoleucine + 0.219088 L-Glutamine + 0.00280616 NADP + 0.00280616 5-Methyltetrahydrofolate + 0.50987 Glycine + 0.154519 L-Phenylalanine + RNA transcription + 0.00280616 Putrescine + 0.0162769 dCTP + 0.200831 L-Asparagine + 0.127801 L-Methionine + 0.00280616 UDP-N-acetylglucosamine + 0.0157642 dATP + 0.00280616 Cl- + 0.352233 L-Valine + 0.0250106 Bactoprenyl diphosphate + 0.120677 L-Tyrosine + 0.0472019 L-Tryptophan + 0.0162769 dGTP + 0.00280616 fe3 + 0.0761465 L-Cysteine + 0.00280616 TPP + 0.0792636 L-Histidine + 35.5403 H2O + 0.00280616 FAD + 0.179456 L-Serine + 0.00280616 K+ + 0.285438 L-Lysine + 0.00280616 Mg -> 0.00280616 apo-ACP + Biomass + 0.00280616 Dimethylbenzimidazole + 40 ADP + 40 H+ + 0.4846 PPi + 39.9972 Phosphate + 0.0250106 Peptidoglycan polymer (n-1 subunits) + 0.00280616 Cobinamide | cytosol | - | - | -
rxn10199_c0: Peptidoglycan subunit synthesis | Peptidoglycan polymer (n-1 subunits) + Undecaprenyl-diphospho-N-acetylmuramoyl--N-acetylglucosamine-L-ala-D-glu-meso-2-6-diaminopimeloyl-D-ala-D-ala <-> Bactoprenyl diphosphate + Peptidoglycan polymer (n subunits) | cytosol | - | WP_055230000.1 or WP_055228979.1 | -
rxn13783_c0: DNA replication | -> DNA replication | cytosol | - | dnaG [WP_011109025.1] or WP_032936309.1 or (WP_055229254.1 and dnaA [WP_008759760.1] and (WP_008775943.1 or FE838_RS21030 [WP_011107825.1]) and dnaE [WP_011108183.1] and WP_055230298.1 and WP_004311895.1 and WP_048697195.1 and WP_016267563.1 and WP_048696724.1 and (WP_055228811.1 or dnaN [WP_008762412.1]) and WP_008766921.1 and WP_048698065.1) or FE838_RS20700 [WP_008762345.1] | -
rxn10270_c0: isohexadecanoyl-Phosphatidylglycerophosphate phosphohydrolase | Diisohexadecanoylphosphatidylglycerophosphate + H2O -> Diisohexadecanoylphosphatidylglycerol + Phosphate + H+ | cytosol | 3.1.3.27 | FE838_RS21160 [WP_008762241.1] | -
rxn12637_c0: aminopeptidase | gly-asp-L + H2O <-> Glycine + L-Aspartate | cytosol | 3.4.13.18 | map [WP_008761263.1] or WP_008762048.1 | -
rxn12846_c0: Gly-Phe aminopeptidase | Gly-Phe + H2O <-> L-Phenylalanine + Glycine | cytosol | 3.4.11.2 | map [WP_008761263.1] or WP_008762048.1 | -
rxn12641_c0: aminopeptidase | L-alanylglycine + H2O <-> L-Alanine + Glycine | cytosol | 3.4.13.18 | map [WP_008761263.1] or WP_008762048.1 | -
rxn12847_c0: Gly-Try aminopeptidase | Gly-Tyr + H2O <-> L-Tyrosine + Glycine | cytosol | 3.4.11.2 | map [WP_008761263.1] or WP_008762048.1 | -
rxn12646_c0: aminopeptidase | Gly-Gln + H2O <-> Glycine + L-Glutamine | cytosol | 3.4.13.18 | map [WP_008761263.1] or WP_008762048.1 | -
rxn12844_c0: Gly-Cys aminopeptidase | Gly-Cys + H2O <-> Glycine + L-Cysteine | cytosol | 3.4.11.2 | map [WP_008761263.1] or WP_008762048.1 | -
rxn12634_c0: methionyl aminopeptidase | gly-glu-L + H2O <-> L-Glutamate + Glycine | cytosol | - | map [WP_008761263.1] or WP_008762048.1 | -
rxn01210_c0: 10-Formyltetrahydrofolate:L-glutamate ligase (ADP-forming) | 10-Formyltetrahydrofolate + ATP + L-Glutamate -> 10-Formyl-THF-L-glutamate + ADP + Phosphate + H+ | cytosol | 6.3.2.12, 6.3.2.17 | WP_048694134.1 and WP_048694134.1 | -
rxn12640_c0: methionyl aminopeptidase | ala-L-glu-L + H2O <-> L-Glutamate + L-Alanine | cytosol | - | map [WP_008761263.1] or WP_008762048.1 | -
rxn12644_c0: methionyl aminopeptidase | ala-L-Thr-L + H2O <-> L-Threonine + L-Alanine | cytosol | - | map [WP_008761263.1] or WP_008762048.1 | -
rxn12639_c0: aminopeptidase | Ala-Gln + H2O <-> L-Alanine + L-Glutamine | cytosol | 3.4.13.18 | map [WP_008761263.1] or WP_008762048.1 | -
rxn12633_c0: aminopeptidase | ala-L-asp-L + H2O <-> L-Alanine + L-Aspartate | cytosol | 3.4.13.18 | map [WP_008761263.1] or WP_008762048.1 | -
rxn12642_c0: aminopeptidase | Ala-His + H2O <-> L-Alanine + L-Histidine | cytosol | 3.4.13.18 | map [WP_008761263.1] or WP_008762048.1 | -
rxn12636_c0: methionyl aminopeptidase | met-L-ala-L + H2O + H+ <-> L-Alanine + L-Methionine | cytosol | - | map [WP_008761263.1] or WP_008762048.1 | -
rxn11251_c0: UDP-N-acetylmuramate-alanine ligase | ATP + L-Alanine + UDP-MurNAc -> H2O + ADP + Phosphate + UDP-N-acetylmuramoyl-L-alanine | cytosol | - | - | -
rxn07439_c0: L-methionine:thioredoxin-disulfide S-oxidoreductase [L-methionine (R)-S-oxide-forming] | H2O + L-Methionine + trdox <-> L-Methionine (R)-S-oxide + trdrd | cytosol | 1.8.4.14 | WP_048693033.1 | -
rxn05733_c0: O3-acetyl-L-serine:thiosulfate 2-amino-2-carboxyethyltransferase (reducing, L-cysteine-forming) | H2S2O3 + O-Acetyl-L-serine + trdrd -> Acetate + Sulfite + H+ + L-Cysteine + trdox | cytosol | 2.5.1.47, 2.5.1.49 | WP_008767344.1 or cysK [WP_008767706.1] | -
rxn07438_c0: peptide-methionine:thioredoxin-disulfide S-oxidoreductase | Peptide-L-methionine + H2O + trdox <-> Peptide-L-methionine (R)-S-oxide + trdrd | cytosol | 1.8.4.12 | WP_022470784.1 | -
rxn09296_c0: hydrogen peroxide reductase (thioredoxin) | H2O2 + trdrd -> 2 H2O + trdox | cytosol | 1.11.1.- | bcp [WP_008760349.1] | -
rxn12635_c0: aminopeptidase | Gly-Met + H2O <-> Glycine + L-Methionine | cytosol | 3.4.13.18 | map [WP_008761263.1] or WP_008762048.1 | -
rxn12845_c0: Gly-Leu aminopeptidase | Gly-Leu + H2O <-> Glycine + L-Leucine | cytosol | 3.4.11.2 | map [WP_008761263.1] or WP_008762048.1 | -
rxn12645_c0: methionyl aminopeptidase | gly-asn-L + H2O <-> Glycine + L-Asparagine | cytosol | - | map [WP_008761263.1] or WP_008762048.1 | -
rxn09240_c0: Sulfate adenyltransferase | GTP + Sulfate + H2O + ATP -> GDP + APS + Phosphate + PPi + H+ | cytosol | - | WP_055230322.1 and WP_255309879.1 | -
rxn02898_c0: O-Succinylbenzoyl-CoA 1,4-dihydroxy-2-naphthoate-lyase | Succinylbenzoyl-CoA -> CoA + 1-4-Dihydroxy-2-naphthoate | cytosol | 4.1.3.36 | menB [WP_008760413.1] | -
rxn08084_c0: 1-tetradecanoyl-sn-glycerol 3-phosphate O-acyltransferase (n-C14:0) | 1-tetradecanoyl-sn-glycerol 3-phosphate + H+ + Myristoyl-ACP -> 1,2-ditetradecanoyl-sn-glycerol 3-phosphate + ACP | cytosol | 2.3.1.51 | FE838_RS14665 [WP_008760542.1] | -
rxn08307_c0: CDP-diacylglycerol synthetase (n-C14:0) | CTP + 1,2-ditetradecanoyl-sn-glycerol 3-phosphate -> PPi + H+ + CDP-1,2-ditetradecanoylglycerol | cytosol | 2.7.7.41 | WP_016269491.1 | -
rxn09206_c0: Phosphatidylserine syntase (n-C14:0) | CDP-1,2-ditetradecanoylglycerol + L-Serine -> phosphatidylserine ditetradecanoyl + CMP + 2 H+ | cytosol | 2.7.8.8 | pssA [WP_008759605.1] | -
rxn09198_c0: Phosphatidylserine decarboxylase (n-C14:0) | 2 H+ + phosphatidylserine ditetradecanoyl -> phosphatidylethanolamine ditetradecanoyl + CO2 | cytosol | 4.1.1.65 | FE838_RS00630 [WP_008759606.1] | -
rxn10225_c0: isohexadecanoyl-phosphatidate cytidylyltransferase | 1,2-diisohexadecanoyl-sn-glycerol 3-phosphate + CTP -> PPi + H+ + CDP-1,2-diisohexadecanoylglycerol | cytosol | 2.7.7.41 | WP_016269491.1 | -
rxn10231_c0: isohexadecanoyl-CDPdiacylglycerol-serine O-phosphatidyltransferase | CDP-1,2-diisohexadecanoylglycerol + L-Serine -> Diisohexadecanoylphosphatidylserine + CMP + 2 H+ | cytosol | 2.7.8.8 | pssA [WP_008759605.1] | -
rxn10237_c0: isohexadecanoyl-phosphatidylserine decarboxylase | 2 H+ + Diisohexadecanoylphosphatidylserine -> Diisohexadecanoylphosphatidylethanolamine + CO2 | cytosol | 4.1.1.65 | FE838_RS00630 [WP_008759606.1] | -
rxn00816_c0: Lactose galactohydrolase | LACT + H2O <-> Galactose + D-Glucose | cytosol | 3.2.1.108, 3.2.1.23 | WP_225720133.1 or WP_081030083.1 or WP_048692026.1 or WP_055229045.1 or WP_048694248.1 or WP_048697107.1 or FE838_RS24130 [WP_008766598.1] or WP_016269786.1 or WP_055229040.1 or WP_080979934.1 or WP_055228994.1 or WP_225720199.1 or WP_048695058.1 or WP_048698376.1 or WP_055229708.1 or WP_055229504.1 or WP_055229299.1 or WP_055230277.1 or WP_054959312.1 | -
rxn08934_c0: Maltodextrin glucosidase (maltopentaose) | Maltopentaose + H2O <-> Maltotetraose + D-Glucose | cytosol | - | WP_055229314.1 | -
rxn08935_c0: Maltodextrin glucosidase (maltohexaose) | H2O + Maltohexaose <-> D-Glucose + Maltopentaose | cytosol | - | WP_055229314.1 | -
rxn00223_c0: D-glucose aldose-ketose-isomerase | D-Glucose <-> D-Fructose | cytosol | 5.3.1.5 | WP_117980191.1 | -
rxn00547_c0: ATP:D-fructose 6-phosphotransferase | D-Fructose + ATP -> ADP + H+ + D-fructose-6-phosphate | cytosol | 2.7.1.1, 2.7.1.4 | FE838_RS06055 [WP_008762907.1] or FE838_RS22355 [WP_008767783.1] | -
rxn00559_c0: D-mannose-6-phosphate aldose-ketose-isomerase | D-mannose-6-phosphate <-> D-fructose-6-phosphate | cytosol | 5.3.1.8 | FE838_RS15290 [WP_008760658.1] | -
rxn00558_c0: D-glucose-6-phosphate aldose-ketose-isomerase | D-glucose-6-phosphate <-> D-fructose-6-phosphate | cytosol | 5.3.1.9 | FE838_RS24190 [WP_008759774.1] | -
rxn08129_c0: Amylomaltase (maltohexaose) | Maltose + Maltohexaose <-> Maltoheptaose + D-Glucose | cytosol | 2.4.1.25 | WP_055229033.1 | -
rxn08941_c0: Maltodextrin phosphorylase (maltopentaose) | Phosphate + Maltopentaose <-> Glucose-1-phosphate + Maltotetraose | cytosol | - | WP_004313433.1 or WP_008762995.1 | -
rxn05740_c0: 1,4-alpha-glucan-branching enzyme | Glycogen + Phosphate <-> glycogen(n-1) + Glucose-1-phosphate | cytosol | - | WP_004313433.1 or WP_008762995.1 | -
rxn08942_c0: Maltodextrin phosphorylase (maltohexaose) | Phosphate + Maltohexaose <-> Glucose-1-phosphate + Maltopentaose | cytosol | - | WP_004313433.1 or WP_008762995.1 | -
rxn08308_c0: CDP-diacylglycerol synthetase (n-C14:1) | 1,2-ditetradec-7-enoyl-sn-glycerol 3-phosphate + CTP -> CDP-1,2-ditetradec-7-enoylglycerol + PPi + H+ | cytosol | 2.7.7.41 | WP_016269491.1 | -
rxn09207_c0: Phosphatidylserine syntase (n-C14:1) | L-Serine + CDP-1,2-ditetradec-7-enoylglycerol -> CMP + 2 H+ + phosphatidylserine ditetradec-7-enoyl | cytosol | 2.7.8.8 | pssA [WP_008759605.1] | -
rxn09199_c0: Phosphatidylserine decarboxylase (n-C14:1) | phosphatidylserine ditetradec-7-enoyl + 2 H+ -> phosphatidylethanolamine ditetradec-7-enoyl + CO2 | cytosol | 4.1.1.65 | FE838_RS00630 [WP_008759606.1] | -
rxn05434_c0: 6-methyl-trans-oct-2-enoyl-ACP:NAD+ oxidoreductase (A-specific) | 6-methyl-trans-oct-2-enoyl-ACP + NADH + H+ -> 6-methyl-octanoyl-ACP + NAD | cytosol | 1.3.1.0 | FE838_RS10440 [WP_008759864.1] | -
rxn05386_c0: 5-methyl-3-hydroxy-hexanoyl-ACP hydro-lyase | 5-methyl-3-hydroxy-hexanoyl-ACP <-> 5-methyl-trans-hex-2-enoyl-ACP + H2O | cytosol | 4.2.1.0 | FE838_RS10525 [WP_008759880.1] | -
rxn05439_c0: 5-methyl-trans-hex-2-enoyl-ACP:NAD+ oxidoreductase (A-specific) | NADH + H+ + 5-methyl-trans-hex-2-enoyl-ACP -> 5-methyl-hexanoyl-ACP + NAD | cytosol | 1.3.1.0 | FE838_RS10440 [WP_008759864.1] | -
rxn08669_c0: Glycerophosphodiester phosphodiesterase (Glycerophosphoglycerol) | Glycerophosphoglycerol + H2O -> Glycerol-3-phosphate + Glycerol + H+ | cytosol | 3.1.4.46 | WP_048692463.1 or WP_008763131.1 or WP_008760511.1 or FE838_RS07440 [WP_008767106.1] or WP_004308129.1 or WP_225720537.1 or WP_008767408.1 or WP_016268122.1 | -
rxn08668_c0: Glycerophosphodiester phosphodiesterase (Glycerophosphoserine) | Glycerophosphoserine + H2O <-> L-Serine + H+ + Glycerol-3-phosphate | cytosol | 3.1.4.46 | WP_048692463.1 or WP_008763131.1 or WP_008760511.1 or FE838_RS07440 [WP_008767106.1] or WP_004308129.1 or WP_225720537.1 or WP_008767408.1 or WP_016268122.1 | -
rxn10228_c0: isotetradecanoyl-CDPdiacylglycerol-serine O-phosphatidyltransferase | CDP-1,2-diisotetradecanoylglycerol + L-Serine -> Diisotetradecanoylphosphatidylserine + CMP + 2 H+ | cytosol | 2.7.8.8 | pssA [WP_008759605.1] | -
rxn10234_c0: isotetradecanoyl-phosphatidylserine decarboxylase | 2 H+ + Diisotetradecanoylphosphatidylserine -> Diisotetradecanoylphosphatidylethanolamine + CO2 | cytosol | 4.1.1.65 | FE838_RS00630 [WP_008759606.1] | -
rxn09209_c0: Phosphatidylserine syntase (n-C16:1) | CDP-1,2-dihexadec-9-enoylglycerol + L-Serine -> phosphatidylserine dihexadec-9-enoyl + CMP + 2 H+ | cytosol | 2.7.8.8 | pssA [WP_008759605.1] | -
rxn09201_c0: Phosphatidylserine decarboxylase (n-C16:1) | 2 H+ + phosphatidylserine dihexadec-9-enoyl -> phosphatidylethanolamine dihexadec-9enoyl + CO2 | cytosol | 4.1.1.65 | FE838_RS00630 [WP_008759606.1] | -
rxn10230_c0: anteisopentadecanoyl-CDPdiacylglycerol-serine O-phosphatidyltransferase | CDP-1,2-dianteisopentadecanoylglycerol + L-Serine -> Dianteisopentadecanoylphosphatidylserine + CMP + 2 H+ | cytosol | 2.7.8.8 | pssA [WP_008759605.1] | -
rxn10236_c0: anteisopentadecanoyl-phosphatidylserine decarboxylase | 2 H+ + Dianteisopentadecanoylphosphatidylserine -> Dianteisopentadecanoylphosphatidylethanolamine + CO2 | cytosol | 4.1.1.65 | FE838_RS00630 [WP_008759606.1] | -
rxn10227_c0: anteisoheptadecanoyl-CDPdiacylglycerol-serine O-phosphatidyltransferase | CDP-1,2-dianteisoheptadecanoylglycerol + L-Serine -> Dianteisoheptadecanoylphosphatidylserine + CMP + 2 H+ | cytosol | 2.7.8.8 | pssA [WP_008759605.1] | -
rxn10233_c0: anteisoheptadecanoyl-phosphatidylserine decarboxylase | 2 H+ + Dianteisoheptadecanoylphosphatidylserine -> Dianteisoheptadecanoylphosphatidylethanolamine + CO2 | cytosol | 4.1.1.65 | FE838_RS00630 [WP_008759606.1] | -
rxn09210_c0: Phosphatidylserine syntase (n-C18:0) | L-Serine + CDP-1,2-dioctadecanoylglycerol -> CMP + 2 H+ + phosphatidylserine dioctadecanoyl | cytosol | 2.7.8.8 | pssA [WP_008759605.1] | -
rxn09202_c0: Phosphatidylserine decarboxylase (n-C18:0) | phosphatidylserine dioctadecanoyl + 2 H+ -> phosphatidylethanolamine dioctadecanoyl + CO2 | cytosol | 4.1.1.65 | FE838_RS00630 [WP_008759606.1] | -
rxn09205_c0: Phosphatidylserine syntase (n-C12:0) | L-Serine + CDP-1,2-didodecanoylglycerol -> CMP + 2 H+ + phosphatidylserine didodecanoyl | cytosol | 2.7.8.8 | pssA [WP_008759605.1] | -
rxn09197_c0: Phosphatidylserine decarboxylase (n-C12:0) | phosphatidylserine didodecanoyl + 2 H+ -> phosphatidylethanolamine didodecanoyl + CO2 | cytosol | 4.1.1.65 | FE838_RS00630 [WP_008759606.1] | -
rxn10229_c0: isopentadecanoyl-CDPdiacylglycerol-serine O-phosphatidyltransferase | CDP-1,2-diisopentadecanoylglycerol + L-Serine -> CMP + 2 H+ + Diisopentadecanoylphosphatidylserine | cytosol | 2.7.8.8 | pssA [WP_008759605.1] | -
rxn10235_c0: isopentadecanoyl-phosphatidylserine decarboxylase | Diisopentadecanoylphosphatidylserine + 2 H+ -> Diisopentadecanoylphosphatidylethanolamine + CO2 | cytosol | 4.1.1.65 | FE838_RS00630 [WP_008759606.1] | -
rxn10226_c0: isoheptadecanoyl-CDPdiacylglycerol-serine O-phosphatidyltransferase | CDP-1,2-diisoheptadecanoylglycerol + L-Serine -> Diisoheptadecanoylphosphatidylserine + CMP + 2 H+ | cytosol | 2.7.8.8 | pssA [WP_008759605.1] | -
rxn10232_c0: isoheptadecanoyl-phosphatidylserine decarboxylase | 2 H+ + Diisoheptadecanoylphosphatidylserine -> Diisoheptadecanoylphosphatidylethanolamine + CO2 | cytosol | 4.1.1.65 | FE838_RS00630 [WP_008759606.1] | -
rxn09211_c0: Phosphatidylserine syntase (n-C18:1) | L-Serine + CDP-1,2-dioctadec-11-enoylglycerol -> phosphatidylserine dioctadec-11-enoyl + CMP + 2 H+ | cytosol | 2.7.8.8 | pssA [WP_008759605.1] | -
rxn09203_c0: Phosphatidylserine decarboxylase (n-C18:1) | 2 H+ + phosphatidylserine dioctadec-11-enoyl -> phosphatidylethanolamine dioctadec-11-enoyl + CO2 | cytosol | 4.1.1.65 | FE838_RS00630 [WP_008759606.1] | -
rxn09208_c0: Phosphatidylserine syntase (n-C16:0) | L-Serine + CDP-1,2-dihexadecanoylglycerol -> CMP + 2 H+ + phosphatidylserine dihexadecanoyl | cytosol | 2.7.8.8 | pssA [WP_008759605.1] | -
rxn09200_c0: Phosphatidylserine decarboxylase (n-C16:0) | phosphatidylserine dihexadecanoyl + 2 H+ -> phosphatidylethanolamine dihexadecanoyl + CO2 | cytosol | 4.1.1.65 | FE838_RS00630 [WP_008759606.1] | -
rxn08549_c0: glycerol-3-phosphate acyltransferase (C16:0) | Palmitoyl-ACP + 2 H+ + Glycerol-3-phosphate -> 1-hexadecanoyl-sn-glycerol 3-phosphate + ACP | cytosol | 2.3.1.15 | FE838_RS06320 [WP_004291965.1] or WP_055230243.1 | -
rxn09113_c0: Phosphatidylglycerol synthase (n-C18:0) | Glycerol-3-phosphate + CDP-1,2-dioctadecanoylglycerol -> CMP + Phosphatidylglycerophosphate dioctadecanoyl | cytosol | 2.7.8.5 | - | -
rxn09106_c0: phosphatidylglycerol phosphate phosphatase (n-C18:0) | Phosphatidylglycerophosphate dioctadecanoyl + H2O -> Phosphatidylglycerol dioctadecanoyl + Phosphate + H+ | cytosol | 3.1.3.27 | FE838_RS21160 [WP_008762241.1] | -
rxn10336_c0: stearoyl-cardiolipin synthase | 2 Phosphatidylglycerol dioctadecanoyl -> Glycerol + Stearoylcardiolipin (B. subtilis) | cytosol | - | - | -
rxn08971_c0: NADH dehydrogenase (menaquinone-8 & 0 protons) | Menaquinone 8 + NADH + H+ -> Menaquinol 8 + NAD | cytosol | 1.6.5.3 | WP_008762230.1 | -
rxn05390_c0: 7-methyl-3-hydroxy-octanoyl-ACP hydro-lyase | 7-methyl-3-hydroxy-octanoyl-ACP <-> H2O + 7-methyl-trans-oct-2-enoyl-ACP | cytosol | 4.2.1.0 | FE838_RS10525 [WP_008759880.1] | -
rxn05440_c0: 7-methyl-trans-oct-2-enoyl-ACP:NAD+ oxidoreductase (A-specific) | NADH + 7-methyl-trans-oct-2-enoyl-ACP + H+ -> NAD + 7-methyl-octanoyl-ACP | cytosol | 1.3.1.0 | FE838_RS10440 [WP_008759864.1] | -
rxn05437_c0: 12-methyl-trans-tetra-dec-2-enoyl-ACP:NAD+ oxidoreductase (A-specific) | 12-methyl-trans-tetra-dec-2-enoyl-ACP + NADH + H+ -> 12-methyl-tetra-decanoyl-ACP + NAD | cytosol | 1.3.1.0 | FE838_RS10440 [WP_008759864.1] | -
rxn08336_c0: dihydroorotic acid (menaquinone-8) | S-Dihydroorotate + Menaquinone 8 -> Orotate + Menaquinol 8 | cytosol | 1.3.3.1 | WP_048694543.1 | -
rxn03264_c0: ATP:L-selenomethione S-adenosyltransferase | Selenomethionine + H2O + ATP -> Se-Adenosylselenomethionine + Phosphate + PPi + H+ | cytosol | 2.5.1.6 | metK [WP_008762826.1] | -
rxn10060_c0: NAD kinase (dTTP) | TTP + NAD -> dTDP + NADP + H+ | cytosol | 2.7.1.23 | FE838_RS09080 [WP_008760837.1] | -
rxn12638_c0: methionyl aminopeptidase | gly-pro-L + H2O -> Glycine + L-Proline | cytosol | - | map [WP_008761263.1] or WP_008762048.1 | -
rxn13741_c0: proline oxidase | L-Proline + Ubiquinone-8 -> H+ + 1-Pyrroline-5-carboxylate + Ubiquinol-8 | cytosol | 1.5.1.2 | WP_264434599.1 | -
rxn09105_c0: phosphatidylglycerol phosphate phosphatase (n-C16:1) | Phosphatidylglycerophosphate dihexadec-9-enoyl + H2O -> Phosphatidylglycerol dihexadec-9-enoyl + Phosphate + H+ | cytosol | 3.1.3.27 | FE838_RS21160 [WP_008762241.1] | -
rxn05248_c0: FACOAL150(anteiso) | fa4 + ATP + CoA -> fa4coa + PPi + AMP | cytosol | 6.2.1.3 | WP_048693374.1 or FE838_RS16890 [WP_011107399.1] or WP_048696900.1 or FE838_RS07245 [WP_008762502.1] or WP_055230252.1 or WP_054960538.1 | -
rxn10222_c0: isotetradecanoyl-phosphatidate cytidylyltransferase | 1,2-diisotetradecanoyl-sn-glycerol 3-phosphate + CTP -> PPi + H+ + CDP-1,2-diisotetradecanoylglycerol | cytosol | 2.7.7.41 | WP_016269491.1 | -
rxn08078_c0: N-Acetyl-D-glucosamine(anhydrous)N-Acetylmuramyl-tetrapeptide beta -1,4-N-acetylglucosaminidase | N-Acetyl-D-glucosamine(anhydrous)N-Acetylmuramyl-tetrapeptide + H2O <-> N-Acetyl-D-glucosamine + 1,6-anhydrous-N-Acetylmuramyl-tetrapeptide | cytosol | - | WP_008762546.1 | -
rxn08124_c0: anhydrous-N-Acetylmuramyl-tetrapeptide amidase | H2O + 1,6-anhydrous-N-Acetylmuramyl-tetrapeptide <-> L-alanine-D-glutamate-meso-2,6-diaminoheptanedioate-D-alanine + 1,6-anhydrous-N-Acetylmuramate | cytosol | - | FE838_RS24280 [WP_032840465.1] or WP_225719992.1 | -
rxn08076_c0: N-Acetyl-D-glucosamine(anhydrous)N-Acetylmuramyl-tetrapeptide amidase | H2O + N-Acetyl-D-glucosamine(anhydrous)N-Acetylmuramyl-tetrapeptide <-> L-alanine-D-glutamate-meso-2,6-diaminoheptanedioate-D-alanine + N-Acetyl-D-glucosamine(anhydrous)N-Acetylmuramic acid | cytosol | - | FE838_RS24280 [WP_032840465.1] or WP_225719992.1 | -
rxn08073_c0: N-Acetyl-D-glucosamine(anhydrous)N-Acetylmuramyl-tripeptide amidase | N-Acetyl-D-glucosamine(anhydrous)N-Acetylmuramyl-tripeptide + H2O <-> L-alanine-D-glutamate-meso-2,6-diaminoheptanedioate + N-Acetyl-D-glucosamine(anhydrous)N-Acetylmuramic acid | cytosol | - | FE838_RS24280 [WP_032840465.1] or WP_225719992.1 | -
rxn08123_c0: anhydrous-N-Acetylmuramyl-tripeptide amidase | 1,6-anhydrous-N-Acetylmuramyl-tripeptide + H2O <-> 1,6-anhydrous-N-Acetylmuramate + L-alanine-D-glutamate-meso-2,6-diaminoheptanedioate | cytosol | - | FE838_RS24280 [WP_032840465.1] or WP_225719992.1 | -
rxn05435_c0: 8-methyl-trans-dec-2-enoyl-ACP:NAD+ oxidoreductase (A-specific) | 8-methyl-trans-dec-2-enoyl-ACP + NADH + H+ -> 8-methyl-decanoyl-ACP + NAD | cytosol | 1.3.1.0 | FE838_RS10440 [WP_008759864.1] | -
rxn05450_c0: 14-methyl-trans-pentadec-2-enoyl-ACP:NAD+ oxidoreductase (A-specific) | 14-methyl-trans-pentadec-2-enoyl-ACP + NADH + H+ -> 14-methyl-pentadecanoyl-ACP + NAD | cytosol | 1.3.1.0 | FE838_RS10440 [WP_008759864.1] | -
rxn05443_c0: 13-methyl-trans-tetra-dec-2-enoyl-ACP:NAD+ oxidoreductase (A-specific) | 13-methyl-trans-tetra-dec-2-enoyl-ACP + NADH + H+ -> 13-methyl-tetra-decanoyl-ACP + NAD | cytosol | 1.3.1.0 | FE838_RS10440 [WP_008759864.1] | -
rxn10292_c0: isoheptadecanoyl-lipoteichoic acid synthesis (n=24), linked, unsubstituted | Diglucosyl-1,2 diisoheptadecanoylglycerol + 24 CDPglycerol <-> Isoheptadecanoyllipoteichoic acid (n=24), linked, unsubstituted + 24 CMP + 24 H+ | cytosol | 2.7.8.12 | FE838_RS22150 [WP_008767819.1] | -
rxn03406_c0: Undecaprenyl-diphospho-N-acetylmuramoyl-(N-acetylglucosamine)- | Undecaprenyl-diphospho-N-acetylmuramoyl-(N-acetylglucosamine)-L-alanyl-D-glutamyl-L-lysyl-D-alanyl-D-alanine + ATP + NH3 -> Undecaprenyl-diphospho-N-acetylmuramoyl-(N-acetylglucosamine)-L-alanyl-D-glutaminyl-L-lysyl-D-alanyl-D-alanine + ADP + Phosphate + H+ | cytosol | 6.3.1.2 | WP_055217978.1 | -
rxn00609_c0: myo-Inositol-1-phosphate synthase | Inositol 1-phosphate <-> D-glucose-6-phosphate | cytosol | - | FE838_RS21165 [WP_008762240.1] | -
rxn05448_c0: 10-methyl-trans-undec-2-enoyl-ACP:NAD+ oxidoreductase (A-specific) | 10-methyl-trans-undec-2-enoyl-ACP + NADH + H+ -> 10-methyl-undecanoyl-ACP + NAD | cytosol | 1.3.1.0 | FE838_RS10440 [WP_008759864.1] | -
rxn05446_c0: 6-methyl-trans-hept-2-enoyl-ACP:NAD+ oxidoreductase (A-specific) | 6-methyl-trans-hept-2-enoyl-ACP + NADH + H+ -> 6-methyl-heptanoyl-ACP + NAD | cytosol | 1.3.1.0 | FE838_RS10440 [WP_008759864.1] | -
rxn10291_c0: stearoyl-lipoteichoic acid synthesis (n=24), linked, unsubstituted | Diglucosyl-1,2 distearoylglycerol + 24 CDPglycerol <-> Stearoyllipoteichoic acid (n=24), linked, unsubstituted + 24 CMP + 24 H+ | cytosol | 2.7.8.12 | FE838_RS22150 [WP_008767819.1] | -
rxn10309_c0: stearoyl-lipoteichoic acid synthesis (n=24), linked, N-acetylglucosamine substituted | 24 UDP-N-acetylglucosamine + Stearoyllipoteichoic acid (n=24), linked, unsubstituted <-> Stearoyllipoteichoic acid (n=24), linked, N-acetyl-D-glucosamine + 24 UDP | cytosol | 2.7.8.- | WP_016268976.1 or WP_048697671.1 | -
rxn10300_c0: stearoyl-lipoteichoic acid synthesis (n=24), linked, glucose substituted | 24 UDP-glucose + Stearoyllipoteichoic acid (n=24), linked, unsubstituted <-> Stearoyllipoteichoic acid (n=24), linked, glucose substituted + 24 UDP | cytosol | 2.4.1.52 | WP_048692413.1 | -
rxn05398_c0: 11-methyl-3-hydroxy-dodecanoyl-ACP hydro-lyase | 11-methyl-3-hydroxy-dodecanoyl-ACP <-> 11-methyl-trans-dodec-2-enoyl-ACP + H2O | cytosol | 4.2.1.0 | FE838_RS10525 [WP_008759880.1] | -
rxn05442_c0: 11-methyl-trans-dodec-2-enoyl-ACP:NAD+ oxidoreductase (A-specific) | NADH + H+ + 11-methyl-trans-dodec-2-enoyl-ACP -> 11-methyl-dodecanoyl-ACP + NAD | cytosol | 1.3.1.0 | FE838_RS10440 [WP_008759864.1] | -
rxn09562_c0: guanylate kinase (GMP:dATP) | H+ + dATP + GMP <-> GDP + dADP | cytosol | - | gmk [WP_048695834.1] | -
rxn13784_c0: RNA transcription | -> RNA transcription | cytosol | - | (rpoB [WP_008762029.1] or rpoC [WP_008762030.1]) and WP_032841333.1 and WP_055229101.1 and WP_008766632.1 and FE838_RS02985 [WP_008762051.1] and (rpoB [WP_008762029.1] or rpoC [WP_008762030.1]) and nusA [WP_008763665.1] and WP_048698149.1 | -
rxn07976_c0: 3-hydroxyacyl-[acyl-carrier-protein] dehydratase (n-C12:1) | (R)-3-hydroxy-cis-dodec-5-enoyl-[acyl-carrier protein] <-> trans-3-cis-5-dodecenoyl-[acyl-carrier protein] + H2O | cytosol | 4.2.1.61 | FE838_RS10525 [WP_008759880.1] | -
rxn08893_c0: murein D,D-carboxypeptidase (murein5p4p) (periplasm) | two linked disacharide pentapeptide and tetrapeptide murein units (uncrosslinked, middle of chain) + H2O <-> D-Alanine + two linked disacharide tetrapeptide murein units (uncrosslinked, middle of chain) | cytosol | 3.4.16.4 | WP_055230168.1 | -